One subsystem of SRR9205668.asm1 (Gibbons-Lab/2021_microbiome_course_data), a genome-scale metabolic model of an organism or community that the file does not name: 3 reactions and 3 genes.
The model file names no subsystems; reactions are grouped by the subsystem or pathway that their identifiers have in BiGG, VMH, KEGG or MetaCyc, so a group may be only a fragment of its pathway.

- H2O + 1D-myo-Inositol 1-phosphate -> Myo-Inositol + Phosphate in the cytosol. Myo-inositol 1-phosphatase, encoded by k141_5_34.
- Phosphoenolpyruvate + UDP-N-acetyl-D-glucosamine -> Phosphate + UDP-N-acetyl-3-O-(1-carboxyvinyl)-D-glucosamine in the cytosol. UDP-N-acetylglucosamine 1-carboxyvinyltransferase, encoded by k141_40_99.
- Undecaprenyl-diphospho-N-acetylmuramoyl-L-alanyl-gamma-D-glutamyl-L-lysyl-D-alanyl-D-alanine + UDP-N-acetyl-D-glucosamine <-> Undecaprenyl-diphospho-N-acetylmuramoyl-(N-acetylglucosamine)-L-alanyl-gamma-D-glutamyl-L-lysyl-D-alanyl-D-alanine + UDP + H+ in the cytosol. UDP-N-acetylglucosamine-N-acetylmuramyl-(pentapeptide)pyrophosphoryl-undecaprenol N-acetylglucosamine transferase, encoded by k141_36_41.

Subsystem: Cell Wall/Membrane/Envelope Metabolism